# Cardiolipin Biosynthesis CL(i-14:0/i-14:0/a-17:0/a-25:0)[rac] (SMP0392603)

Organism: Homo sapiens
Category: Metabolite Pathway / Metabolic

## Reactions among these elements
1. Dihydroxyacetone phosphate + NADH => Glycerol 3-phosphate + NAD; enzyme: Glycerol-3-phosphate dehydrogenase [NAD(+)], cytoplasmic (GPD1)
2. Isotetradecanoyl-CoA + Glycerol 3-phosphate => Coenzyme A + LysoPA(i-14:0/0:0); enzyme: Glycerol-3-phosphate acyltransferase (GPAM)
3. LysoPA(i-14:0/0:0) + Isotetradecanoyl-CoA => PA(i-14:0/i-14:0) + Coenzyme A; enzyme: 1-Acyl-sn-glycerol-3-phosphate acyltransferase epsilon (AGPAT5)
4. Cytidine triphosphate + PA(i-14:0/i-14:0) => Pyrophosphate + CDP-DG(i-14:0/i-14:0); enzyme: Phosphatidate cytidylyltransferase 2 (CDS2)
5. CDP-DG(i-14:0/i-14:0) + Glycerol 3-phosphate => PGP(i-14:0/i-14:0) + Cytidine monophosphate; enzyme: CDP-diacylglycerol--glycerol-3-phosphate 3-phosphatidyltransferase, mitochondrial (PGS1)

## Proteins
Glycerol-3-phosphate dehydrogenase [NAD(+)], cytoplasmic (GPD1, P21695); 1-Acyl-sn-glycerol-3-phosphate acyltransferase epsilon (AGPAT5, Q9NUQ2); Phosphatidate cytidylyltransferase 2 (CDS2, O95674); CDP-diacylglycerol--glycerol-3-phosphate 3-phosphatidyltransferase, mitochondrial (PGS1, Q32NB8); Phosphatidylglycerophosphatase and protein-tyrosine phosphatase 1 (PTPMT1, Q8WUK0); Cardiolipin synthase (CRLS1, Q9UJA2); Glycerol-3-phosphate acyltransferase

## Genes in the diagram
GPAM

## Metabolites
CDP-DG(a-17:0/a-25:0); CDP-DG(i-14:0/i-14:0); Coenzyme A; Cytidine monophosphate; Cytidine triphosphate; Dihydroxyacetone phosphate; Glycerol 3-phosphate; Hydrogen Ion; Isotetradecanoyl-CoA; LysoPA(i-14:0/0:0); NAD; NADH; PA(i-14:0/i-14:0); PG(16:0/16:0); PGP(i-14:0/i-14:0); Phosphate; Pyrophosphate; Water

## Description
Cardiolipin (CL) is an important component of the inner mitochondrial membrane where it constitutes about 20% of the total lipid composition. It is essential for the optimal function of numerous enzymes that are involved in mitochondrial energy metabolism (Wikipedia). Cardiolipin biosynthesis occurs mainly in the mitochondria, but there also exists an alternative synthesis route for CDP-diacylglycerol that takes place in the endoplasmic reticulum. This second route may supplement this pathway. All membrane-localized enzymes are coloured dark green in the image. First, dihydroxyacetone phosphate (or glycerone phosphate) from glycolysis is used by the cytosolic enzyme glycerol-3-phosphate dehydrogenase [NAD(+)] to synthesize sn-glycerol 3-phosphate. Second, the mitochondrial outer membrane enzyme glycerol-3-phosphate acyltransferase esterifies an acyl-group to the sn-1 position of sn-glycerol 3-phosphate to form 1-acyl-sn-glycerol 3-phosphate (lysophosphatidic acid or LPA). Third, the enzyme 1-acyl-sn-glycerol-3-phosphate acyltransferase converts LPA into phosphatidic acid (PA or 1,2-diacyl-sn-glycerol 3-phosphate) by esterifying an acyl-group to the sn-2 position of the glycerol backbone. PA is then transferred to the inner mitochondrial membrane to continue cardiolipin synthesis. Fourth, magnesium-dependent phosphatidate cytidylyltransferase catalyzes the conversion of PA into CDP-diacylglycerol. Fifth, CDP-diacylglycerol--glycerol-3-phosphate 3-phosphatidyltransferase synthesizes phosphatidylglycerophosphate (PGP). Sixth, phosphatidylglycerophosphatase and protein-tyrosine phosphatase dephosphorylates PGP to form phosphatidylglycerol (PG). Last, cardiolipin synthase catalyzes the synthesis of cardiolipin by transferring a phosphatidyl group from a second CDP-diacylglycerol to PG. It requires a divalent metal cation cofactor.

## References
PMID 16678169, PMID 21173190, PMID 22409430, PMID 16460752, PMID 24549054, PMID 7772607, PMID 14702039, PMID 17974005